Alanine, aspartate and glutamate metabolism in an organism or community that the file does not name
Subsystem of allOutput (diCenzo-GC/S_meliloti_pSymA_swapping), a genome-scale metabolic model of an organism or community that the file does not name. It holds 16 reactions and 41 genes.
The model file names no subsystems; reactions are grouped by the subsystem or pathway that their identifiers have in BiGG, VMH, KEGG or MetaCyc, so a group may be only a fragment of its pathway.

reaction | equation | compartment | EC | gene rule | PMID
L-Aspartic acid:oxygen oxidoreductase (deaminating) | H2O + O2 + L-Aspartate => Oxaloacetate + NH3 + H2O2 | cytosol | 1.4.3.16, 1.4.3.2 | Annotated_BL225C.CDS.7860 | -
L-Aspartate:2-oxoglutarate aminotransferase | 2-Oxoglutarate + L-Aspartate <=> L-Glutamate + Oxaloacetate | cytosol | 2.6.1.1 | (Annotated_BL225C.CDS.8919 or Annotated_BL225C.CDS.9284 or Annotated_BL225C.CDS.8610 or Annotated_BL225C.CDS.10549 or Annotated_BL225C.CDS.7333 or Annotated_BL225C.CDS.13334 or Annotated_BL225C.CDS.9461 or Annotated_BL225C.CDS.10193) or (Annotated_BL225C.CDS.12093 or Annotated_BL225C.CDS.11462 or Annotated_BL225C.CDS.11393 or Annotated_BL225C.CDS.8354) | -
L-Glutamate:NADP+ oxidoreductase (transaminating) | NADP + 2 L-Glutamate <=> NADPH + H+ + L-Glutamine + 2-Oxoglutarate | cytosol | 1.4.1.13 | (Annotated_BL225C.CDS.9774 or Annotated_BL225C.CDS.9404) and Annotated_BL225C.CDS.9775 | -
L-Glutamate:NAD+ oxidoreductase (deaminating) | NAD + H2O + L-Glutamate <=> NADH + H+ + NH3 + 2-Oxoglutarate | cytosol | 1.4.1.2, 1.4.1.3, 1.4.1.4 | Annotated_BL225C.CDS.10221 | -
L-Glutamate:NADP+ oxidoreductase (deaminating) | NADP + H2O + L-Glutamate <=> NADPH + H+ + NH3 + 2-Oxoglutarate | cytosol | 1.4.1.3, 1.4.1.4 | Annotated_BL225C.CDS.11061 | -
4-Aminobutanoate:2-oxoglutarate aminotransferase | 2-Oxoglutarate + GABA <=> L-Glutamate + 4-Oxobutanoate | cytosol | 2.6.1.19 | Annotated_BL225C.CDS.12538 or Annotated_BL225C.CDS.12964 | -
L-Glutamate:ammonia ligase (ADP-forming) | ATP + L-Glutamate + NH3 => H+ + Phosphate + ADP + L-Glutamine | cytosol | 6.3.1.2 | Annotated_BL225C.CDS.8524 or Annotated_BL225C.CDS.13497 or Annotated_BL225C.CDS.7458 or Annotated_BL225C.CDS.9169 or Annotated_BL225C.CDS.9539 | -
L-Glutamine amidohydrolase | H2O + L-Glutamine => L-Glutamate + NH3 | cytosol | 3.5.1.2, 3.5.1.38, 6.3.5.4 | Annotated_BL225C.CDS.8672 | -
L-1-Pyrroline-5-carboxylate:NAD+ oxidoreductase | NAD + 2 H2O + 1-Pyrroline-5-carboxylate <=> NADH + H+ + L-Glutamate | cytosol | 1.5.1.12 | Annotated_BL225C.CDS.7249 | -
L-Glutamine:D-fructose-6-phosphate aminotransferase (hexose | D-fructose-6-phosphate + L-Glutamine <=> L-Glutamate + D-Glucosamine phosphate | cytosol | 2.6.1.16 | (Annotated_BL225C.CDS.8542) or (Annotated_BL225C.CDS.11579) | -
L-aspartate:L-glutamine amido-ligase (AMP-forming) | H2O + ATP + L-Glutamine + L-Aspartate => PPi + L-Glutamate + AMP + L-Asparagine | cytosol | 6.3.5.4 | Annotated_BL225C.CDS.13575 | -
Succinate-semialdehyde:NADP+ oxidoreductase | NADP + H2O + 4-Oxobutanoate => NADPH + 2 H+ + Succinate | cytosol | 1.2.1.16, 1.2.1.79 | Annotated_BL225C.CDS.11079 or Annotated_BL225C.CDS.12539 or Annotated_BL225C.CDS.11520 or Annotated_BL225C.CDS.10256 or Annotated_BL225C.CDS.12963 or Annotated_BL225C.CDS.10620 | -
L-Alanine:glyoxylate aminotransferase | Glyoxalate + L-Alanine <=> Pyruvate + Glycine | cytosol | 2.6.1.44 | Annotated_BL225C.CDS.11832 and Annotated_BL225C.CDS.11832 | -
L-Alanine:NAD+ oxidoreductase (deaminating) | NAD + H2O + L-Alanine <=> NADH + H+ + Pyruvate + NH3 | cytosol | 1.4.1.1 | Annotated_BL225C.CDS.8507 | -
L-Citrulline:L-aspartate ligase (AMP-forming) | ATP + L-Aspartate + Citrulline <=> PPi + AMP + L-Argininosuccinate | cytosol | 6.3.4.5 | Annotated_BL225C.CDS.10115 | -
N-(L-Argininosuccinate) arginie-lyase | L-Argininosuccinate <=> L-Arginine + Fumarate | cytosol | 4.3.2.1 | Annotated_BL225C.CDS.9610 or Annotated_BL225C.CDS.12712 | -

Genes: Annotated_BL225C.CDS.11079, Annotated_BL225C.CDS.12539, Annotated_BL225C.CDS.11520, Annotated_BL225C.CDS.10256, Annotated_BL225C.CDS.12963, Annotated_BL225C.CDS.10620, Annotated_BL225C.CDS.9774, Annotated_BL225C.CDS.9404, Annotated_BL225C.CDS.9775, Annotated_BL225C.CDS.10221, Annotated_BL225C.CDS.11061, Annotated_BL225C.CDS.8524, Annotated_BL225C.CDS.13497, Annotated_BL225C.CDS.7458, Annotated_BL225C.CDS.9169, Annotated_BL225C.CDS.9539, Annotated_BL225C.CDS.8672, Annotated_BL225C.CDS.8919, Annotated_BL225C.CDS.9284, Annotated_BL225C.CDS.8610, Annotated_BL225C.CDS.10549, Annotated_BL225C.CDS.7333, Annotated_BL225C.CDS.13334, Annotated_BL225C.CDS.9461, Annotated_BL225C.CDS.10193, Annotated_BL225C.CDS.12093, Annotated_BL225C.CDS.11462, Annotated_BL225C.CDS.11393, Annotated_BL225C.CDS.8354, Annotated_BL225C.CDS.7860, Annotated_BL225C.CDS.11832, Annotated_BL225C.CDS.8507, Annotated_BL225C.CDS.13575, Annotated_BL225C.CDS.7249, Annotated_BL225C.CDS.8542, Annotated_BL225C.CDS.11579, Annotated_BL225C.CDS.9610, Annotated_BL225C.CDS.12712, Annotated_BL225C.CDS.12538, Annotated_BL225C.CDS.12964, Annotated_BL225C.CDS.10115